The Consensus Genome-Scale Metabolic Model of Yeast (hongzhonglu/digital_cell_course): Fatty acid biosynthesis
Organism: Saccharomyces cerevisiae S288C
36 reactions and 11 genes.

reaction | equation | compartment | EC | gene rule | PMID
r_0099: acetyl-CoA ACP transacylase | acetyl-CoA + ACP1 ⇌ acetyl-ACP + coenzyme A | mitochondrion | - | ACP1 | 15387819
r_0109: acetyl-CoA carboxylase, reaction | acetyl-CoA + ATP + bicarbonate → ADP + H+ + malonyl-CoA + phosphate | cytoplasm | 6.3.4.14 | BPL1 and ACC1 | -
r_2140: fatty-acyl-CoA synthase (n-C16:0CoA) | acetyl-CoA + 21 H+ + 7 malonyl-CoA + 14 NADPH → 7 carbon dioxide + 7 coenzyme A + 7 H2O + 14 NADP(+) + palmitoyl-CoA | cytoplasm | 2.3.1.86 | FAS1 and FAS2 | 22345606
r_2141: fatty-acyl-CoA synthase (n-C18:0CoA) | acetyl-CoA + 24 H+ + 8 malonyl-CoA + 16 NADPH → 8 carbon dioxide + 8 coenzyme A + 8 H2O + 16 NADP(+) + stearoyl-CoA | cytoplasm | 2.3.1.86 | FAS1 and FAS2 | 22345606
r_0399: fatty-acid--CoA ligase (decanoate) | ATP + coenzyme A + decanoate ⇌ AMP + decanoyl-CoA + diphosphate | peroxisome | 6.2.1.3 | FAA2 | -
r_0400: fatty-acid--CoA ligase (dodecanoate) | ATP + coenzyme A + laurate ⇌ AMP + diphosphate + lauroyl-CoA | peroxisome | 6.2.1.3 | FAA2 | -
r_0402: fatty-acid--CoA ligase (hexadecanoate) | ATP + coenzyme A + palmitate ⇌ AMP + diphosphate + palmitoyl-CoA | peroxisome | 6.2.1.3 | FAA2 | -
r_0410: fatty-acid--CoA ligase (octanoate) | ATP + coenzyme A + octanoate ⇌ AMP + diphosphate + octanoyl-CoA | peroxisome | 6.2.1.3 | FAA2 | -
r_0412: fatty-acid--CoA ligase (tetradecanoate) | ATP + coenzyme A + myristate ⇌ AMP + diphosphate + myristoyl-CoA | peroxisome | 6.2.1.3 | FAA2 | -
r_2148: 3-hydroxyacyl-thioester dehydratase (trans-but-2-enoyl-ACP) | 3-hydroxybutanoyl-ACP ⇌ H2O + trans-but-2-enoyl-ACP | mitochondrion | 4.2.1.- | HTD2 | 15387819
r_2149: 3-hydroxyacyl-thioester dehydratase (trans-hex-2-enoyl-ACP) | 3-hydroxyhexanoyl-ACP ⇌ H2O + trans-hex-2-enoyl-ACP | mitochondrion | 4.2.1.- | HTD2 | 15387819
r_2150: 3-hydroxyacyl-thioester dehydratase (trans-oct-2-enoyl-ACP) | 3-hydroxyoctanoyl-ACP ⇌ H2O + trans-oct-2-enoyl-ACP | mitochondrion | 4.2.1.- | HTD2 | 15387819
r_2195: fatty-acid--CoA ligase (tetradecanoate), ER membrane | coenzyme A + ATP + myristate ⇌ myristoyl-CoA + AMP + diphosphate | endoplasmic reticulum membrane | 6.2.1.3 | FAA4 or FAA1 | 22345606
r_2196: fatty-acid--CoA ligase (hexadecanoate), ER membrane | coenzyme A + ATP + palmitate ⇌ palmitoyl-CoA + AMP + diphosphate | endoplasmic reticulum membrane | 6.2.1.3 | FAA4 or FAA1 | 22345606
r_2197: fatty-acid--CoA ligase (hexadecenoate), ER membrane | coenzyme A + ATP + palmitoleate ⇌ palmitoleoyl-CoA(4-) + AMP + diphosphate | endoplasmic reticulum membrane | 6.2.1.3 | FAA4 or FAA1 | 22345606
r_2198: fatty-acid--CoA ligase (octadecanoate), ER membrane | coenzyme A + ATP + stearate ⇌ stearoyl-CoA + AMP + diphosphate | endoplasmic reticulum membrane | 6.2.1.3 | FAA4 or FAA1 | 22345606
r_2199: fatty-acid--CoA ligase (octadecenoate), ER membrane | coenzyme A + ATP + oleate ⇌ oleoyl-CoA + AMP + diphosphate | endoplasmic reticulum membrane | 6.2.1.3 | FAA4 or FAA1 | 22345606
r_2201: fatty-acid--CoA ligase (tetradecanoate), lipid particle | coenzyme A + ATP + myristate ⇌ diphosphate + AMP + myristoyl-CoA | lipid particle | 6.2.1.3 | FAA4 or FAA1 | 22345606
r_2202: fatty-acid--CoA ligase (hexadecanoate), lipid particle | coenzyme A + ATP + palmitate ⇌ diphosphate + AMP + palmitoyl-CoA | lipid particle | 6.2.1.3 | FAA4 or FAA1 | 22345606
r_2203: fatty-acid--CoA ligase (hexadecenoate), lipid particle | coenzyme A + ATP + palmitoleate ⇌ diphosphate + AMP + palmitoleoyl-CoA(4-) | lipid particle | 6.2.1.3 | FAA4 or FAA1 | 22345606
r_2204: fatty-acid--CoA ligase (octadecanoate), lipid particle | coenzyme A + ATP + stearate ⇌ diphosphate + AMP + stearoyl-CoA | lipid particle | 6.2.1.3 | FAA4 or FAA1 | 22345606
r_2205: fatty-acid--CoA ligase (octadecenoate), lipid particle | coenzyme A + ATP + oleate ⇌ diphosphate + AMP + oleoyl-CoA | lipid particle | 6.2.1.3 | FAA4 or FAA1 | 22345606
r_2206: fatty-acid--CoA ligase (hexadecenoate), peroxisome | ATP + coenzyme A + palmitoleate ⇌ AMP + diphosphate + palmitoleoyl-CoA(4-) | peroxisome | 6.2.1.3 | FAA2 | 22345606
r_2207: fatty-acid--CoA ligase (octadecanoate), peroxisome | ATP + coenzyme A + stearate ⇌ AMP + diphosphate + stearoyl-CoA | peroxisome | 6.2.1.3 | FAA2 | 22345606
r_2208: fatty-acid--CoA ligase (octadecenoate), peroxisome | ATP + coenzyme A + oleate ⇌ AMP + diphosphate + oleoyl-CoA | peroxisome | 6.2.1.3 | FAA2 | 22345606
r_2209: fatty-acid--CoA ligase (arachidate), cell envelope | ATP + coenzyme A + arachidate ⇌ AMP + diphosphate + icosanoyl-CoA | cell envelope | 6.2.1.3 | FAA3 | 22345606
r_2210: fatty-acid--CoA ligase (behenate), cell envelope | ATP + coenzyme A + behenate ⇌ AMP + diphosphate + docosanoyl-CoA | cell envelope | 6.2.1.3 | FAA3 | 22345606
r_2211: fatty-acid--CoA ligase (lignoceric acid), cell envelope | ATP + coenzyme A + lignoceric acid ⇌ AMP + diphosphate + tetracosanoyl-CoA | cell envelope | 6.2.1.3 | FAA3 | 22345606
r_2212: fatty-acid--CoA ligase (cerotic acid), cell envelope | ATP + coenzyme A + cerotic acid ⇌ AMP + diphosphate + hexacosanoyl-CoA | cell envelope | 6.2.1.3 | FAA3 | 22345606
r_2213: fatty-acid--CoA ligase (behenate), ER membrane | coenzyme A + ATP + behenate ⇌ docosanoyl-CoA + AMP + diphosphate | endoplasmic reticulum membrane | - | FAT1 | 22345606
r_2214: fatty-acid--CoA ligase (lignoceric acid), ER membrane | coenzyme A + ATP + lignoceric acid ⇌ tetracosanoyl-CoA + AMP + diphosphate | endoplasmic reticulum membrane | - | FAT1 | 22345606
r_2215: fatty-acid--CoA ligase (cerotic acid), ER membrane | coenzyme A + ATP + cerotic acid ⇌ hexacosanoyl-CoA + AMP + diphosphate | endoplasmic reticulum membrane | - | FAT1 | 22345606
r_2216: fatty-acid--CoA ligase (behenate), lipid particle | coenzyme A + ATP + behenate ⇌ diphosphate + AMP + docosanoyl-CoA | lipid particle | - | FAT1 | 22345606
r_2217: fatty-acid--CoA ligase (lignoceric acid), lipid particle | coenzyme A + ATP + lignoceric acid ⇌ diphosphate + AMP + tetracosanoyl-CoA | lipid particle | - | FAT1 | 22345606
r_2218: fatty-acid--CoA ligase (cerotic acid), lipid particle | coenzyme A + ATP + cerotic acid ⇌ diphosphate + AMP + hexacosanoyl-CoA | lipid particle | - | FAT1 | 22345606
r_4584: long-chain-fatty-acid---CoA ligase | ATP + coenzyme A + (9Z,12Z)-octadecadienoate → AMP + diphosphate + trans-2,cis-9-octadecadienoyl-CoA | cytoplasm | 6.2.1.3 | FAA1 or FAA2 or FAA4 or FAA3 | -